Path2Models BMID000000141086: Butirosin and neomycin biosynthesis
Organism: Thermoanaerobacter pseudethanolicus (strain ATCC 33223 / 39E)
2 reactions and 6 genes.
The model assigns no subsystems; reactions are grouped by the KEGG pathway of their KEGG reaction, so a group may be only a fragment of its pathway. Arrows are two-way because the pipeline did not curate directions.

1. ATP:D-glucose 6-phosphotransferase, EC 2.7.1.1, 2.7.1.2
   H(+) + beta-D-glucose 6-phosphate(2-) + ADP ⇌ ATP + D-glucopyranose  (intracellular)
   Genes: Teth39_0578 or Teth39_0991 or Teth39_2154

2. FMNH2:NAD+ oxidoreductase, EC 1.5.1.-, 1.5.1.29, 1.5.1.39, 1.5.1.41, 1.5.1.42
   2 H(+) + NADH(2-) + flavin mononucleotide ⇌ FMNH2 + NAD(+)  (intracellular)
   Genes: MetaCyc_GH4W_12_MONOMER or MetaCyc_GH4W_139_MONOMER or MetaCyc_GH4W_992_MONOMER